iCre1355_auto (FarukEfe/McMasterU-iGEM-2025-Modelling): Ascorbate and aldarate metabolism
Organism: Chlamydomonas reinhardtii
14 reactions and 12 genes.

- GDP-D-mannose ⇌ GDP-L-galactose in the cytosol. GDP-mannose 3,5-epimerase, encoded by Cre01.g019250.t1.2.
- GDP-L-gulose ⇌ GDP-L-galactose in the cytosol. GDP-mannose 3,5-epimerase, encoded by Cre01.g019250.t1.2.
- GDP-L-galactose + Phosphate → alpha-D-Galactose 1-phosphate + GDP + H+ in the cytosol. GDP-L-galactose phosphorylase, encoded by Cre13.g588150.t1.2.
- alpha-D-Galactose 1-phosphate + H2O → D-Galactose + Phosphate in the cytosol. L-galactose-1-phosphate phosphohydrolase, encoded by Cre06.g278202.t1.1.
- D-Galactose + NAD+ → L-Galactono-1,4-lactone + NADH + H+ in the cytosol. L-galactose:NAD+ 1-oxidoreductase (EC 1.1.1.21), encoded by Cre14.g630400.t1.2.
- GDP-D-mannose ⇌ GDP-L-gulose in the cytosol. GDP-mannose 3,5-epimerase, encoded by Cre01.g019250.t1.2.
- UDP-D-glucuronate + H2O → UDP + D-Glucuronate + H+ in the cytosol. UDP-glucuronate glucuronohydrolase, encoded by Cre07.g322884.t1.2 or Cre07.g322884.t2.1.
- L-Galactono-1,4-lactone + 2 Ferricytochrome c → Ascorbate + 2 Ferrocytochrome c + 3 H+ in the mitochondria. L-Galactono-1,4-lactone:ferricytochrome-c oxidoreductase, encoded by Cre13.g567100.t1.1.
- NAD+ + 2 Ascorbate + H+ ⇌ NADH + 2 Monodehydroascorbate in the mitochondria. NADH:monodehydroascorbate oxidoreductase, encoded by Cre17.g712100.t1.2.
- 2 Monodehydroascorbate ⇌ Dehydroascorbate + Ascorbate + 2 H+ in the mitochondria. Monodehydroascorbate lyase, no gene assigned.
- Ascorbate + 2 Ferricytochrome c → Dehydroascorbate + 2 Ferrocytochrome c + 2 H+ in the mitochondria. Ascorbate:ferricytochrome-c oxidoreductase, encoded by Cre13.g567100.t1.1.
- Ascorbate + Hydrogen peroxide → Dehydroascorbate + 2 H2O in the mitochondria. L-ascorbate:hydrogen-peroxide oxidoreductase, encoded by Cre02.g087700.t1.2 or Cre06.g285150.t1.2.
- O2 + 2 Ascorbate → 2 Dehydroascorbate + 2 H2O in the thylakoid Lumen. L-ascorbate:oxygen oxidoreductase (EC 1.10.3.3), encoded by Cre01.g031500.t1.2.
- Dehydroascorbate + 2 Reduced glutathione → Oxidized glutathione + Ascorbate in the thylakoid Lumen. glutathione:dehydroascorbate oxidoreductase (EC 1.8.5.1), encoded by Cre10.g456750.t1.2.

Genes: Cre01.g019250.t1.2, Cre17.g712100.t1.2, Cre01.g031500.t1.2, Cre10.g456750.t1.2, Cre07.g322884.t1.2, Cre07.g322884.t2.1, Cre13.g588150.t1.2, Cre06.g278202.t1.1, Cre14.g630400.t1.2, Cre13.g567100.t1.1, Cre02.g087700.t1.2, Cre06.g285150.t1.2